Model Exported from COBRA Toolbox (emilpaulitz/PCM): MetaCyc:glycolysis IV
Organism: Arabidopsis thaliana
9 reactions and 17 genes.

- 2-Phosphoglycerate ⇌ H2O, water + Phosphoenolpyruvate in the chloroplast. 2-phospho-D-glycerate hydro-lyase (phosphoenolpyruvate-forming) (EC 4.2.1.11), encoded by ENO1 [At1g74030]. Rhea 10164, 10165; KEGG R00658; MetaNetX MNXR97932.
- H2O, water + NADP+ + Glyceraldehyde 3-phosphate → NADPH + 2 H+, proton + 3-Phosphoglycerate in the chloroplast. D-glyceraldehyde 3-phosphate:NADP+ oxidoreductase (EC 1.2.1.9, 1.2.1.90), no gene assigned. Rhea 14669, 14670; KEGG R01058; MetaNetX MNXR147145. Imported from aragem model, gpr from Uniprot
- Adenosine 5-triphosphate + H+, proton + D-Fructose 6-phosphate → Adenosine 5-diphosphate + Fructose 1,6-bisphosphate in the chloroplast. ATP:D-fructose-6-phosphate 1-phosphotransferase (EC 2.7.1.11), encoded by PFK5 [At2g22480] or PFK4 [At5g61580]. Rhea 16109, 16110; KEGG R00756; MetaNetX MNXR145952.
- Adenosine 5-triphosphate + 3-Phosphoglycerate ⇌ Adenosine 5-diphosphate + 3-Phospho-D-glyceroyl phosphate in the chloroplast. ATP:3-phospho-D-glycerate 1-phosphotransferase (EC 2.7.2.3), encoded by AT1G56190 [At1g56190] or PGK [At1g79550] or PGK1 [At3g12780]. Rhea 14801, 14802; KEGG R01512; MetaNetX MNXR191159.
- Adenosine 5-diphosphate + Phosphoenolpyruvate + H+, proton → Adenosine 5-triphosphate + Pyruvate in the chloroplast. Pyr kinase (EC 2.7.1.40), encoded by (PKp3 [At1g32440] and PKP-ALPHA [At3g22960]) or (PKP-ALPHA [At3g22960] and PKP-BETA1 [At5g52920]). Rhea 18157, 18158; KEGG R00200; MetaNetX MNXR103371.
- NAD+ + Orthophosphate + Glyceraldehyde 3-phosphate ⇌ NADH + H+, proton + 3-Phospho-D-glyceroyl phosphate in the chloroplast. D-glyceraldehyde-3-phosphate:NAD+ oxidoreductase (phosphorylating) (EC 1.2.1.12, 1.2.1.59), encoded by GAPCP-2 [At1g16300] or GAPCP-1 [At1g79530]. Rhea 10300, 10301; KEGG R01061; MetaNetX MNXR191943.
- Fructose 1,6-bisphosphate ⇌ 4 H+, proton + Dihydroxyacetone phosphate + Glyceraldehyde 3-phosphate in the chloroplast. D-fructose-1,6-bisphosphate D-glyceraldehyde-3-phosphate-lyase (glycerone-phosphate-forming) (EC 4.1.2.13), encoded by PDE345 [At2g01140] or FBA1 [At2g21330] or FBA2 [At4g38970]. Rhea 14729, 14730; KEGG R01068; MetaNetX MNXR153519.
- Glyceraldehyde 3-phosphate ⇌ Dihydroxyacetone phosphate in the chloroplast. D-glyceraldehyde-3-phosphate aldose-ketose-isomerase (EC 5.3.1.1), encoded by TIM [At2g21170]. Rhea 18585, 18586; KEGG R01015; MetaNetX MNXR146574.
- 2-Phosphoglycerate ⇌ 3-Phosphoglycerate in the chloroplast. D-phosphoglycerate 2,3-phosphomutase (EC 5.4.2.11, 5.4.2.12), encoded by AT1G22170 [At1g22170] or PGM [At1g78050]. Rhea 15901, 15902; KEGG R01518; MetaNetX MNXR102547.